One subsystem of AGORA2 Escherichia coli KTE16, a genome-scale metabolic model of Escherichia coli KTE16, version 2.01: 39 reactions and 38 genes.

reaction | equation | compartment | EC | gene rule | PMID
R07384 | CMP + 2 H+ + Plasmenylethanolamine <=> 1-Alkenyl-2-acylglycerol + CDP-ethanolamine(1-) | cytosol | - | WP_000964131.1 or WCY_RS20630 | -
Ethanolamine ammonia-lyase | Ethanolamine => Acetaldehyde + Ammonium | cytosol | 4.3.1.7 | WCY_RS08330 or (WCY_RS08335 or WP_000372316.1) or (WP_000423742.1 or WCY_RS14980) | -
Ethanolamine phosphorylase | Ethanolamine + phosphate => (2-Aminoethyl)phosphonate + Hydrogen peroxide | cytosol | 4.99.1.- | WCY_RS02750 | -
glucosamine-1-phosphate N-acetyltransferase | Acetyl-CoA + D-Glucosamine 1-phosphate => N-Acetyl-D-glucosamine 1-phosphate + CoA + H+ | cytosol | 2.3.1.157 | 1169335.3.4956_5_4.peg | -
glutamine synthetase (uaaAgld) | ATP + Ammonium + Undecaprenyl-diphospho-N-acetylmuramoyl-(N-acetylglucosamine)-L-alanyl-D-glutamyl-L-lysyl-D-alanyl-D-alanine => ADP + H+ + phosphate + Undecaprenyl-diphospho-N-acetylmuramoyl-(N-acetylglucosamine)-L-alanyl-D-glutaminyl-L-lysyl-D-alanyl-D-alanine | cytosol | 6.3.1.2 | WCY_RS24005 | -
3-hydroxybutyryl-CoA dehydrogenase | 3-hydroxyadipyl-CoA + NAD+ => 2 H+ + NADH + 3-Oxoadipyl-CoA | cytosol | 1.1.1.157 | - | -
Hexadecanoyl(palmitoyl)-glycerol-3-phosphate O-acyltransferase | Glycerol 3-phosphate + fa6coa,Iso-C16:0 CoA Isohexadecanoyl-CoA <=> 1-hexadecanoyl-sn-glycerol 3-phosphate + CoA | cytosol | - | (WP_001272796.1 or WCY_RS23110) or (WCY_RS15185 and WCY_RS04245) | -
phosphoglucosamine mutase | D-Glucosamine 1-phosphate <=> D-Glucosamine 6-phosphate | cytosol | 5.4.2.10 | 1169335.3.4320_3.peg | -
Stearoyl-glycerol-3-phosphate O-acyltransferase | Glycerol 3-phosphate + Stearoyl-CoA (n-C18:0CoA) => 1-octadecanoyl-sn-glycerol 3-phosphate + CoA | cytosol | - | (WP_001272796.1 or WCY_RS23110) or (WCY_RS04245 and WCY_RS15185) | -
Tetradecanoyl-CoA(myristoyl)-glycerol-3-phosphate O-acyltransferase | Glycerol 3-phosphate + Tetradecanoyl-CoA (n-C14:0CoA) <=> 1-tetradecanoyl-sn-glycerol 3-phosphate + CoA | cytosol | - | (WP_001272796.1 or WCY_RS23110) or (WCY_RS04245 and WCY_RS15185) | -
dTDP-4-amino-4,6-dideoxy-D-glucose transaminase | dTDP-4-dehydro-6-deoxy-alpha-D-glucose(2-) + L-glutamate => 2-Oxoglutarate + dTDP-4-amino-4,6-dideoxy-D-galactose | cytosol | 2.6.1.59 | WCY_RS00415 | -
dTDP-4-amino-4,6-dideoxy-D-glucose acetyltransferase | Acetyl-CoA + dTDP-4-amino-4,6-dideoxy-D-galactose => CoA + dTDP-4-acetamido-4,6-dideoxy-D-galactose + H+ | cytosol | 2.3.1.210 | WCY_RS00420 | -
DTDP-4-Dehydrorhamnose 3, 5-Epimerase | dTDP-4-dehydro-6-deoxy-alpha-D-glucose(2-) => dTDP-4-dehydro-6-deoxy-L-mannose(2-) | cytosol | 5.1.3.13 | WCY_RS10195 or WP_001028394.1 | -
myristoyl-lipoteichoic acid synthesis (n=24), linked, N-acetylglucosamine substituted | Myristoyllipoteichoic acid (n=24), linked, unsubstituted + 24 UDP-N-acetyl-alpha-D-glucosamine(2-) <=> 24 H+ + Myristoyllipoteichoic acid (n=24), linked, N-acetyl-D-glucosamine + 24 UDP | cytosol | 2.7.8.- | WCY_RS00450 | -
palmitoyl-lipoteichoic acid synthesis (n=24), linked, N-acetylglucosamine substituted | Palmitoyllipoteichoic acid (n=24), linked, unsubstituted + 24 UDP-N-acetyl-alpha-D-glucosamine(2-) <=> 24 H+ + Palmitoyllipoteichoic acid (n=24), linked, N-acetyl-D-glucosamine + 24 UDP | cytosol | 2.7.8.- | WCY_RS00450 | -
stearoyl-lipoteichoic acid synthesis (n=24), linked, N-acetylglucosamine substituted | Stearoyllipoteichoic acid (n=24), linked, unsubstituted + 24 UDP-N-acetyl-alpha-D-glucosamine(2-) <=> 24 H+ + Stearoyllipoteichoic acid (n=24), linked, N-acetyl-D-glucosamine + 24 UDP | cytosol | 2.7.8.- | WCY_RS00450 | -
anteisopentadecanoyl-lipoteichoic acid synthesis (n=24), linked, N-acetylglucosamine substituted | Anteisopentadecanoyllipoteichoic acid (n=24), linked, unsubstituted + 24 UDP-N-acetyl-alpha-D-glucosamine(2-) <=> Anteisopentadecanoyllipoteichoic acid (n=24), linked, N-acetyl-D-glucosamine + 24 H+ + 24 UDP | cytosol | 2.7.8.- | WCY_RS00450 | -
anteisoheptadecanoyl-lipoteichoic acid synthesis (n=24), linked, N-acetylglucosamine substituted | Anteisoheptadecanoyllipoteichoic acid (n=24), linked, unsubstituted + 24 UDP-N-acetyl-alpha-D-glucosamine(2-) <=> Anteisoheptadecanoyllipoteichoic acid (n=24), linked, N-acetyl-D-glucosamine + 24 H+ + 24 UDP | cytosol | 2.7.8.- | WCY_RS00450 | -
isotetradecanoyl-lipoteichoic acid synthesis (n=24), linked, N-acetylglucosamine substituted | Isotetradecanoyllipoteichoic acid (n=24), linked, unsubstituted + 24 UDP-N-acetyl-alpha-D-glucosamine(2-) <=> 24 H+ + Isotetradecanoyllipoteichoic acid (n=24), linked, N-acetyl-D-glucosamine + 24 UDP | cytosol | 2.7.8.- | WCY_RS00450 | -
isopentadecanoyl-lipoteichoic acid synthesis (n=24), linked, N-acetylglucosamine substituted | Isopentadecanoyllipoteichoic acid (n=24), linked, unsubstituted + 24 UDP-N-acetyl-alpha-D-glucosamine(2-) <=> 24 H+ + Isopentadecanoyllipoteichoic acid (n=24), linked, N-acetyl-D-glucosamine + 24 UDP | cytosol | 2.7.8.- | WCY_RS00450 | -
isohexadecanoyl-lipoteichoic acid synthesis (n=24), linked, N-acetylglucosamine substituted | Isohexadecanoyllipoteichoic acid (n=24), linked, unsubstituted + 24 UDP-N-acetyl-alpha-D-glucosamine(2-) <=> 24 H+ + Isohexadecanoyllipoteichoic acid (n=24), linked, N-acetyl-D-glucosamine + 24 UDP | cytosol | 2.7.8.- | WCY_RS00450 | -
isoheptadecanoyl-lipoteichoic acid synthesis (n=24), linked, N-acetylglucosamine substituted | Isoheptadecanoyllipoteichoic acid (n=24), linked, unsubstituted + 24 UDP-N-acetyl-alpha-D-glucosamine(2-) <=> 24 H+ + Isoheptadecanoyllipoteichoic acid (n=24), linked, N-acetyl-D-glucosamine + 24 UDP | cytosol | 2.7.8.- | WCY_RS00450 | -
UDP-N-acetylenolpyruvoylglucosamine reductase | H+ + NADPH + UDP-N-acetyl-3-O-(1-carboxyvinyl)-D-glucosamine => NADP+ + UDP-N-acetylmuramate | cytosol | 1.1.1.158 | WCY_RS23480 or WP_001016664.1 | -
UDP-N-acetylmuramoyl-L-alanine synthetase | L-alanine + ATP + UDP-N-acetylmuramate => ADP + H+ + phosphate + UDP-N-acetylmuramoyl-L-alanine | cytosol | 6.3.2.8 | WCY_RS20610 or (WP_000030926.1 or WP_000919226.1) | -
UDP-N-acetylmuramoyl-L-alanyl-D-glutamate synthetase | ATP + D-Glutamate + UDP-N-acetylmuramoyl-L-alanine => ADP + H+ + phosphate + UDP-N-acetylmuramoyl-L-alanyl-D-glutamate | cytosol | 6.3.2.9 | WCY_RS20625 | -
UDP-N-acetylmuramoyl-L-alanyl-D-glutamate:L-lysine ligase | ATP + L-lysine + UDP-N-acetylmuramoyl-L-alanyl-D-glutamate <=> ADP + H+ + phosphate + UDP-N-acetylmuramoyl-L-alanyl-alpha-D-glutamyl-L-lysine | cytosol | - | WP_000192751.1 or WCY_RS05615 | -
UDP-N-acetylmuramoyl-L-alanyl-D-glutamyl-meso-2,6-diaminopimelate synthetase | meso-2,6-Diaminoheptanedioate + ATP + UDP-N-acetylmuramoyl-L-alanyl-D-glutamate => ADP + H+ + phosphate + UDP-N-acetylmuramoyl-L-alanyl-D-gamma-glutamyl-meso-2,6-diaminopimelate | cytosol | 6.3.2.13 | WCY_RS20640 | -
UDP-N-acetylmuramoyl-L-alanyl-D-glutamyl-meso-2,6-diaminopimeloyl-D-alanyl-D-alanine synthetase | D-Alanyl-D-alanine + ATP + UDP-N-acetylmuramoyl-L-alanyl-D-gamma-glutamyl-meso-2,6-diaminopimelate => ADP + H+ + phosphate + UDP-N-acetylmuramoyl-L-alanyl-D-glutamyl-meso-2,6-diaminopimeloyl-D-alanyl-D-alanine | cytosol | 6.3.2.15 | - | -
phospho-N-acetylmuramoyl-pentapeptide-transferase (meso-2,6-diaminopimelate) | Undecaprenyl phosphate + UDP-N-acetylmuramoyl-L-alanyl-D-glutamyl-meso-2,6-diaminopimeloyl-D-alanyl-D-alanine => Undecaprenyl-diphospho-N-acetylmuramoyl-L-alanyl-D-glutamyl-meso-2,6-diaminopimeloyl-D-alanyl-D-alanine + UMP | cytosol | 2.7.8.13 | WCY_RS20630 or WP_000964131.1 | -
UDP-N-acetylglucosamine-N-acetylmuramyl-(pentapeptide)pyrophosphoryl-undecaprenol N-acetylglucosamine transferase | UDP-N-acetyl-alpha-D-glucosamine(2-) + Undecaprenyl-diphospho-N-acetylmuramoyl-L-alanyl-D-glutamyl-meso-2,6-diaminopimeloyl-D-alanyl-D-alanine => H+ + Undecaprenyl-diphospho-N-acetylmuramoyl-(N-acetylglucosamine)-L-ala-D-glu-meso-2,6-diaminopimeloyl-D-ala-D-ala + UDP | cytosol | 2.4.1.227 | WCY_RS20615 or WP_000016564.1 | -
glutamine synthetase (uaagmda) | ATP + Ammonium + Undecaprenyl-diphospho-N-acetylmuramoyl-(N-acetylglucosamine)-L-ala-D-glu-meso-2,6-diaminopimeloyl-D-ala-D-ala => ADP + H+ + phosphate + Undecaprenyl-diphospho-N-acetylmuramoyl-(N-acetylglucosamine)-L-alanyl-D-glutaminyl-meso-2,6-diaminopimeloyl-D-alanyl-D-alanine | cytosol | 6.3.1.2 | WCY_RS24005 | -
Peptidoglycan subunit synthesis | Peptidoglycan polymer (n-1 subunits) + H+ + Undecaprenyl-diphospho-N-acetylmuramoyl-(N-acetylglucosamine)-L-ala-D-glu-meso-2,6-diaminopimeloyl-D-ala-D-ala => Peptidoglycan polymer (n subunits) + CO2 + Undecaprenyl diphosphate | cytosol | - | WCY_RS02640 or WCY_RS20310 | -
undecaprenyl-diphosphatase | H2O + Undecaprenyl diphosphate => H+ + phosphate + Undecaprenyl phosphate | cytosol | 3.6.1.27 | WP_000892317.1 or WCY_RS04255 or WP_001305111.1 | -
UDP-N-acetylglucosamine:undecaprenylphosphate N-acetylglucosamine -1-phosphate transferase | UDP-N-acetyl-alpha-D-glucosamine(2-) + Undecaprenyl phosphate => UMP + Undecaprenyl diphospho N-acetyl-glucosamine | cytosol | 2.7.8.33 | WCY_RS00450 | -
phospho-N-acetylmuramoyl-pentapeptide-transferase (gamma-glutamate) | UDP-N-acetylmuramoyl-L-alanyl-gamma-D-glutamyl-L-lysyl-D-alanyl-D-alanine + Undecaprenyl phosphate => Undecaprenyl-diphospho-N-acetylmuramoyl-L-alanyl-gamma-D-glutamyl-L-lysyl-D-alanyl-D-alanine + UMP | cytosol | 2.7.8.13 | WP_000964131.1 or WCY_RS20630 | -
UDP-N-acetylglucosamine-N-acetylmuramyl-(pentapeptide)pyrophosphoryl-undecaprenol N-acetylglucosamine transferase | Undecaprenyl-diphospho-N-acetylmuramoyl-L-alanyl-gamma-D-glutamyl-L-lysyl-D-alanyl-D-alanine + UDP-N-acetyl-alpha-D-glucosamine(2-) => H+ + Undecaprenyl-diphospho-N-acetylmuramoyl-(N-acetylglucosamine)-L-alanyl-gamma-D-glutamyl-L-lysyl-D-alanyl-D-alanine + UDP | cytosol | 2.4.1.227 | WP_000016564.1 or WCY_RS20615 | -
glutamine synthetase (uaaGgla) | ATP + Ammonium + Undecaprenyl-diphospho-N-acetylmuramoyl-(N-acetylglucosamine)-L-alanyl-gamma-D-glutamyl-L-lysyl-D-alanyl-D-alanine => ADP + H+ + phosphate + Undecaprenyl-diphospho-N-acetylmuramoyl-(N-acetylglucosamine)-L-alanyl-D-isoglutaminyl-L-lysyl-D-alanyl-D-alanine | cytosol | 6.3.1.2 | WCY_RS24005 | -
Undecaprenyl diphosphate synthase | Farnesyl diphosphate + 8 Isopentenyl diphosphate => 8 Diphosphate + Undecaprenyl diphosphate | cytosol | 2.5.1.31 | WCY_RS20195 | -
URFGTT | 2-Octaprenyl-6-methoxy-1,4-benzoquinone + S-Adenosyl-L-methionine => 2-Octaprenyl-3-methyl-6-methoxy-1,4-benzoquinone + S-Adenosyl-L-homocysteine + H+ | cytosol | 2.1.1.- | 1169335.3.5074_13.peg | -

Genes: WCY_RS00450, WP_000192751.1, WCY_RS05615, WP_000964131.1, WCY_RS20630, WCY_RS08330, WCY_RS08335, WP_000372316.1, WP_000423742.1, WCY_RS14980, WCY_RS02750, 1169335.3.4956_5_4.peg, WCY_RS24005, WP_001272796.1, WCY_RS23110, WCY_RS15185, WCY_RS04245, WCY_RS02640, WCY_RS20310, 1169335.3.4320_3.peg, WCY_RS00420, WCY_RS00415, WCY_RS10195, WP_001028394.1, WCY_RS20640, WP_000016564.1, WCY_RS20615, WCY_RS20625, WCY_RS20610, WP_000030926.1, WP_000919226.1, WCY_RS23480, WP_001016664.1, WP_000892317.1, WCY_RS04255, WP_001305111.1, WCY_RS20195, 1169335.3.5074_13.peg

Subsystem: Cell wall biosynthesis